blankName (JBiaggi/GECKO): Biotin metabolism
Organism: Yarrowia lipolytica CLIB122
4 reactions and 3 genes.

- L-alanine + pimeloyl-CoA -> 4 H+_p+1 + CoA + CO2 + 8-amino-7-oxononanoate in the cytoplasm. 8-amino-7-oxononanoate synthase, no gene assigned.
- dethiobiotin + polysulphur <-> 2 H+_p+1 + biotin in the cytoplasm. biotin synthase, encoded by YALI0D15400g.
- H+_p+1 + ATP + biotin -> diphosphate + biotinyl-5'-AMP in the cytoplasm. biotin-[acetyl-CoA-carboxylase] ligase, encoded by YALI0E30591g.
- CO2 + ATP + 7,8-diaminononanoate <-> 3 H+_p+1 + phosphate + ADP + dethiobiotin in the cytoplasm. dethiobiotin synthase, encoded by YALIUNK1.

Genes: YALI0D15400g, YALI0E30591g, YALIUNK1